Inositol phosphate metabolism - Pantoea ananatis AJ13355
KEGG pathway paj00562
Organism: Pantoea ananatis AJ13355 (Prokaryotes > Bacteria > Enterobacteria > Pantoea)
Derived from the reference map by orthology, which does not show that the pathway is active here.
Class: Metabolism > Carbohydrate metabolism

Reactions:
1D-myo-Inositol 3-phosphate => myo-Inositol. 1D-myo-Inositol 3-phosphate + H2O <=> myo-Inositol + Orthophosphate (R01187, EC 3.1.3.25). Catalysed by myo-inositol-1(or 4)-monophosphatase: suhB (PAJ_0286), suhB (PAJ_2159), suhB (PAJ_2995).
Inositol 1-phosphate => myo-Inositol. Inositol 1-phosphate + H2O <=> myo-Inositol + Orthophosphate (R01185, EC 3.1.3.25). Catalysed by myo-inositol-1(or 4)-monophosphatase: suhB.
myo-Inositol <=> 2,4,6/3,5-Pentahydroxycyclohexanone. myo-Inositol + NAD+ <=> 2,4,6/3,5-Pentahydroxycyclohexanone + NADH + H+ (R01183, EC 1.1.1.18). Catalysed by myo-inositol 2-dehydrogenase / D-chiro-inositol 1-dehydrogenase: idh (PAJ_2960).
2,4,6/3,5-Pentahydroxycyclohexanone <=> 3D-3,5/4-Trihydroxycyclohexane-1,2-dione. 2,4,6/3,5-Pentahydroxycyclohexanone <=> 3D-3,5/4-Trihydroxycyclohexane-1,2-dione + H2O (R02782, EC 4.2.1.44). Catalysed by inosose dehydratase: mocC (PAJ_0975), iolE (PAJ_2961), mocC (PAJ_p0235).
3D-3,5/4-Trihydroxycyclohexane-1,2-dione => 5-Deoxy-D-glucuronate. 3D-3,5/4-Trihydroxycyclohexane-1,2-dione + H2O <=> 5-Deoxy-D-glucuronate (R08603, EC 3.7.1.22). Catalysed by 3D-(3,5/4)-trihydroxycyclohexane-1,2-dione acylhydrolase (decyclizing): iolD (PAJ_2959).
5-Deoxy-D-glucuronate <=> 2-Deoxy-5-keto-D-gluconic acid (R08503, EC 5.3.1.30). Catalysed by 5-deoxy-glucuronate isomerase: iolB (PAJ_2963).
2-Deoxy-5-keto-D-gluconic acid => 2-Deoxy-5-keto-D-gluconic acid 6-phosphate. 2-Deoxy-5-keto-D-gluconic acid + ATP <=> 2-Deoxy-5-keto-D-gluconic acid 6-phosphate + ADP (R05661, EC 2.7.1.92). Catalysed by 5-dehydro-2-deoxygluconokinase: iolC (PAJ_2958).
3-Oxopropanoate => Acetyl-CoA. 3-Oxopropanoate + CoA + NAD+ <=> Acetyl-CoA + CO2 + NADH + H+ (R00705, EC 1.2.1.18, 1.2.1.27). Catalysed by malonate-semialdehyde dehydrogenase (acetylating) / methylmalonate-semialdehyde dehydrogenase: mmsA (PAJ_2964).
3-Oxopropanoate => Acetyl-CoA. 3-Oxopropanoate + CoA + NADP+ <=> Acetyl-CoA + CO2 + NADPH + H+ (R00706, EC 1.2.1.18). Catalysed by malonate-semialdehyde dehydrogenase (acetylating) / methylmalonate-semialdehyde dehydrogenase: mmsA.
Glycerone phosphate => D-Glyceraldehyde 3-phosphate. D-Glyceraldehyde 3-phosphate <=> Glycerone phosphate (R01015, EC 5.3.1.1). Catalysed by triosephosphate isomerase (TIM): tpiA (PAJ_3084).
myo-Inositol 4-phosphate => myo-Inositol. myo-Inositol 4-phosphate + H2O <=> myo-Inositol + Orthophosphate (R01186, EC 3.1.3.25). Catalysed by myo-inositol-1(or 4)-monophosphatase: suhB.
Phytic acid => Inositol 1,2,3,5,6-pentakisphosphate. Phytic acid + H2O <=> Inositol 1,2,3,5,6-pentakisphosphate + Orthophosphate (R03372, EC 3.1.3.26). Catalysed by 4-phytase / acid phosphatase: agp (PAJ_0285).
1D-chiro-Inositol <=> 1-Keto-D-chiro-inositol. 1D-chiro-Inositol + NAD+ <=> 1-Keto-D-chiro-inositol + NADH + H+ (R09951, EC 1.1.1.369). Catalysed by myo-inositol 2-dehydrogenase / D-chiro-inositol 1-dehydrogenase: idh.
1-Keto-D-chiro-inositol <=> 2,4,6/3,5-Pentahydroxycyclohexanone (R09952, EC 5.3.99.11). Catalysed by 2-keto-myo-inositol isomerase: PAJ_2487.
